glycaerobicNH4 (SBRG/MetPath): Lipopolysaccharide Biosynthesis / Recycling
Organism: Escherichia coli str. K-12 substr. MG1655
71 reactions and 56 genes.

1. Enterobacterial common antigen transferase (flippase, cytoplasm to periplasm) (ECAtpp)
   Undecaprenyl-diphospho N-acetylglucosamine-N-acetylmannosaminuronate-N-acetamido-4,6-dideoxy-D-galactose [cytosol] -> Undecaprenyl-diphospho N-acetylglucosamine-N-acetylmannosaminuronate-N-acetamido-4,6-dideoxy-D-galactose [periplasm]
   Genes: wzxE [b3792]

2. Enterobacterial common antigen polymerase (periplasm) (ECAP1pp)
   2 Undecaprenyl-diphospho N-acetylglucosamine-N-acetylmannosaminuronate-N-acetamido-4,6-dideoxy-D-galactose -> (enterobacterial common antigen)x2 undecaprenyl-diphosphate + H+ + Undecaprenyl diphosphate  (periplasm)
   Genes: wzyE [b3793] and wzzE [b3785]

3. Enterobacterial common antigen polymerase (periplasm) (ECAP2pp)
   (enterobacterial common antigen)x2 undecaprenyl-diphosphate + Undecaprenyl-diphospho N-acetylglucosamine-N-acetylmannosaminuronate-N-acetamido-4,6-dideoxy-D-galactose -> (enterobacterial common antigen)x3 undecaprenyl-diphosphate + H+ + Undecaprenyl diphosphate  (periplasm)
   Genes: wzyE [b3793] and wzzE [b3785]

4. Enterobacterial common antigen polymerase (periplasm) (ECAP3pp)
   (enterobacterial common antigen)x3 undecaprenyl-diphosphate + Undecaprenyl-diphospho N-acetylglucosamine-N-acetylmannosaminuronate-N-acetamido-4,6-dideoxy-D-galactose -> (enterobacterial common antigen)x4 undecaprenyl-diphosphate + H+ + Undecaprenyl diphosphate  (periplasm)
   Genes: wzyE [b3793] and wzzE [b3785]

5. Enterobacterial common antigen (x4) O-antigen ligase (periplasm) (ECA4OALpp)
   Core oligosaccharide lipid A + (enterobacterial common antigen)x4 undecaprenyl-diphosphate -> (enterobacterial common antigen)x4 core oligosaccharide lipid A + H+ + Undecaprenyl diphosphate  (periplasm)
   Genes: waaL [b3622]

6. Enterobacterial common antigen (x4) core oligosaccharide lipid A transport via ABC system (periplasm to extracellular) (ECA4COLIPAabctex)
   ATP [cytosol] + H2O [cytosol] + (enterobacterial common antigen)x4 core oligosaccharide lipid A [periplasm] -> ADP [cytosol] + H+ [cytosol] + Phosphate [cytosol] + (enterobacterial common antigen)x4 core oligosaccharide lipid A [extracellular space]
   Genes: lptA [b3200] and lptB [b3201] and lptC [b3199] and lptF [b4261] and lptG [b4262]

7. Lipid A core kinase (periplasm) (COLIPAKpp)
   Core oligosaccharide lipid A + Undecaprenyl diphosphate -> Core oligosaccharide lipid A diphosphate + Undecaprenyl phosphate  (periplasm)
   Genes: lpxT [b2174]

8. Core oligosaccharide lipid A diphosphate transport via ABC system (periplasm to extracellular) (COLIPAPabctex)
   ATP [cytosol] + H2O [cytosol] + Core oligosaccharide lipid A diphosphate [periplasm] -> ADP [cytosol] + H+ [cytosol] + Phosphate [cytosol] + Core oligosaccharide lipid A diphosphate [extracellular space]
   Genes: lptA [b3200] and lptB [b3201] and lptC [b3199] and lptF [b4261] and lptG [b4262]

9. Undecaprenyl phosphate transport (cytoplasm to periplasm) (UDCPPtppi)
   Undecaprenyl phosphate [periplasm] -> Undecaprenyl phosphate [cytosol]

10. Undecaprenyl phosphate-L-Ara4FN transferase (UPLA4FNT)
   Undecaprenyl phosphate + Uridine 5''-diphospho-{beta}-4-deoxy-4-formamido-L-arabinose -> Undecaprenyl phosphate-4-amino-4-formyl-L-arabinose + UDP  (cytosol)
   Genes: arnC [b2254]

11. Undecaprenyl phosphate-L-Ara4FN formylase (UPLA4FNF)
   H2O + Undecaprenyl phosphate-4-amino-4-formyl-L-arabinose -> Formate + Undecaprenyl phosphate-4-amino-4-deoxy-L-arabinose  (cytosol)
   Genes: arnD [b2256]

12. Transport (cytoplasm to periplasm) (ULA4Ntppi)
   Undecaprenyl phosphate-4-amino-4-deoxy-L-arabinose [cytosol] -> Undecaprenyl phosphate-4-amino-4-deoxy-L-arabinose [periplasm]
   Genes: arnE [b4544] and arnF [b2258]

13. 4-amino-4-deoxy-L-arabinotransferase (LPS lipid A modification, periplasmic face of membrane)) (LA4NTpp)
   Core oligosaccharide lipid A + Undecaprenyl phosphate-4-amino-4-deoxy-L-arabinose -> 4-Amino-4-deoxy-L-arabinose modified core oligosaccharide lipid A + Undecaprenyl phosphate  (periplasm)
   Genes: arnT [b2257]

14. Arabinose modified core oligosaccharide lipid A transport via ABC system (periplasm to extracellular) (ACOLIPAabctex)
   ATP [cytosol] + H2O [cytosol] + 4-Amino-4-deoxy-L-arabinose modified core oligosaccharide lipid A [periplasm] -> ADP [cytosol] + H+ [cytosol] + Phosphate [cytosol] + 4-Amino-4-deoxy-L-arabinose modified core oligosaccharide lipid A [extracellular space]
   Genes: lptA [b3200] and lptB [b3201] and lptC [b3199] and lptF [b4261] and lptG [b4262]

15. KDO(2)-lipid IV A transport via ABC system (periplasm to extracellular) (K2L4Aabctex)
   ATP [cytosol] + H2O [cytosol] + KDO(2)-lipid IV(A) [periplasm] -> ADP [cytosol] + H+ [cytosol] + Phosphate [cytosol] + KDO(2)-lipid IV(A) [extracellular space]
   Genes: lptA [b3200] and lptB [b3201] and lptC [b3199] and lptF [b4261] and lptG [b4262]

16. 3-deoxy -D-manno-octulosonic -acid 8-phosphate synthase (KDOPS), EC 2.5.1.55
   D-Arabinose 5-phosphate + H2O + Phosphoenolpyruvate -> 3-Deoxy-D-manno-octulosonate 8-phosphate + Phosphate  (cytosol)
   Genes: kdsA [b1215]

17. 3-deoxy-manno-octulosonate-8-phosphatase (KDOPP), EC 3.1.3.45
   H2O + 3-Deoxy-D-manno-octulosonate 8-phosphate -> 3-Deoxy-D-manno-2-octulosonate + Phosphate  (cytosol)
   Genes: kdsC [b3198]

18. 3-deoxy-manno-octulosonate cytidylyltransferase (KDOCT2), EC 2.7.7.38
   CTP + 3-Deoxy-D-manno-2-octulosonate -> CMP-3-deoxy-D-manno-octulosonate + Diphosphate  (cytosol)
   Genes: kdsB [b0918]

19. 3-deoxy-D-manno-octulosonic acid transferase (MOAT), EC 2.4.99.12
   CMP-3-deoxy-D-manno-octulosonate + 2,3,2'3'-Tetrakis(beta-hydroxymyristoyl)-D-glucosaminyl-1,6-beta-D-glucosamine 1,4'-bisphosphate -> CMP + H+ + KDO-lipid IV(A)  (cytosol)
   Genes: waaA [b3633]

20. 3-deoxy-D-manno-octulosonic acid transferase (MOAT2), EC 2.4.99.13
   CMP-3-deoxy-D-manno-octulosonate + KDO-lipid IV(A) -> CMP + H+ + KDO(2)-lipid IV(A)  (cytosol)
   Genes: waaA [b3633]

21. Endotoxin Synthesis (lauroyl transferase) (EDTXS1), EC 2.3.1.241
   Dodecanoyl-ACP (n-C12:0ACP) + KDO(2)-lipid IV(A) -> Acyl carrier protein + KDO(2)-lipid IV(A) with laurate  (cytosol)
   Genes: lpxL [b1054]

22. UDP-N-acetylglucosamine acyltransferase (UAGAAT), EC 2.3.1.129
   (R)-3-Hydroxytetradecanoyl-[acyl-carrier protein] + UDP-N-acetyl-D-glucosamine <-> Acyl carrier protein + UDP-3-O-(3-hydroxytetradecanoyl)-N-acetylglucosamine  (cytosol)
   Genes: acpP [b1094] and lpxA [b0181]

23. UDP-3-O-acetylglucosamine deacetylase (UHGADA), EC 3.5.1.108
   H2O + UDP-3-O-(3-hydroxytetradecanoyl)-N-acetylglucosamine -> Acetate + UDP-3-O-(3-hydroxytetradecanoyl)-D-glucosamine  (cytosol)
   Genes: lpxC [b0096]

24. UDP-3-O-(3-hydroxymyristoyl)glucosamine acyltransferase (U23GAAT), EC 2.3.1.191
   (R)-3-Hydroxytetradecanoyl-[acyl-carrier protein] + UDP-3-O-(3-hydroxytetradecanoyl)-D-glucosamine -> Acyl carrier protein + H+ + UDP-2,3-bis(3-hydroxytetradecanoyl)glucosamine  (cytosol)
   Genes: lpxD [b0179]

25. Lipid A disaccaride synthase (LPADSS), EC 2.4.1.182
   2,3-Bis(3-hydroxytetradecanoyl)-beta-D-glucosaminyl 1-phosphate + UDP-2,3-bis(3-hydroxytetradecanoyl)glucosamine -> H+ + Lipid A Disaccharide + UDP  (cytosol)
   Genes: lpxB [b0182]

26. Tetraacyldisaccharide 4'kinase (TDSK), EC 2.7.1.130
   ATP + Lipid A Disaccharide -> ADP + H+ + 2,3,2'3'-Tetrakis(beta-hydroxymyristoyl)-D-glucosaminyl-1,6-beta-D-glucosamine 1,4'-bisphosphate  (cytosol)
   Genes: lpxK [b0915]

27. UDP-sugar hydrolase (USHD), EC 3.6.1.54
   H2O + UDP-2,3-bis(3-hydroxytetradecanoyl)glucosamine -> 2 H+ + 2,3-Bis(3-hydroxytetradecanoyl)-beta-D-glucosaminyl 1-phosphate + UMP  (cytosol)
   Genes: lpxH [b0524]

28. Endotoxin Synthesis (myristoyl transferase) (EDTXS2), EC 2.3.1.243
   KDO(2)-lipid IV(A) with laurate + Myristoyl-ACP (n-C14:0ACP) -> Acyl carrier protein + KDO(2)-lipid (A)  (cytosol)
   Genes: lpxM [b1855]

29. Heptosyltransferase I (LPS core synthesis) (HEPT1), EC 2.4
   ADP-L-glycero-D-manno-heptose + KDO(2)-lipid (A) -> ADP + H+ + Heptosyl-kdo2-lipidA  (cytosol)
   Genes: waaC [b3621]

30. Heptosyltransferase II (LPS core synthesis) (HEPT2), EC 2
   ADP-L-glycero-D-manno-heptose + Heptosyl-kdo2-lipidA -> ADP + H+ + Heptosyl-heptosyl-kdo2-lipidA  (cytosol)
   Genes: waaF [b3620]

31. LPS heptose kinase I (LPS core synthesis) (HEPK1)
   ATP + Heptosyl-heptosyl-kdo2-lipidA -> ADP + H+ + Phospho-heptosyl-heptosyl-kdo2-lipidA  (cytosol)
   Genes: waaP [b3630]

32. Heptosyltransferase III (LPS core synthesis) (HEPT3)
   ADP-L-glycero-D-manno-heptose + Phospho-heptosyl-heptosyl-kdo2-lipidA -> ADP + H+ + Heptosyl-phospho-heptosyl-heptosyl-kdo2-lipidA  (cytosol)
   Genes: waaQ [b3632]

33. LPS heptose kinase II (LPS core synthesis) (HEPK2)
   ATP + Heptosyl-phospho-heptosyl-heptosyl-kdo2-lipidA -> ADP + H+ + Phospho-heptosyl-phospho-heptosyl-heptosyl-kdo2-lipidA  (cytosol)
   Genes: waaY [b3625]

34. 3-deoxy-D-manno-octulosonic acid transferase III (LPS core biosynthesis) (MOAT3C)
   CMP-3-deoxy-D-manno-octulosonate + Phospho-heptosyl-phospho-heptosyl-heptosyl-kdo2-lipidA -> CMP + H+ + Kdo-phospho-heptosyl-phospho-heptosyl-heptosyl-kdo2-lipidA  (cytosol)
   Genes: waaZ [b3624]

35. Rhamnosyltransferase I (LPS core biosynthesis) (RHAT1)
   DTDP-L-rhamnose + Kdo-phospho-heptosyl-phospho-heptosyl-heptosyl-kdo2-lipidA -> DTDP + H+ + Inner core oligosaccharide lipid A (E coli)  (cytosol)
   Genes: waaS [b3629]

36. Glucosyltransferase I (LPS core synthesis) (GLCTR1)
   Inner core oligosaccharide lipid A (E coli) + UDPglucose -> Glucosyl-inner core oligosaccharide lipid A + H+ + UDP  (cytosol)
   Genes: waaG [b3631]

37. Galactosyltransferase I (LPS core synthesis) (GALT1)
   Glucosyl-inner core oligosaccharide lipid A + UDPglucose -> Galactosyl-glucosyl-inner core oligosaccharide lipid A + H+ + UDP  (cytosol)
   Genes: waaB [b3628]

38. Glucosyltransferase II (LPS core synthesis) (GLCTR2)
   Galactosyl-glucosyl-inner core oligosaccharide lipid A + UDPglucose -> Glucosyl-galactosyl-glucosyl-inner core oligosaccharide lipid A + H+ + UDP  (cytosol)
   Genes: waaO [b3627]

39. Glucosyltransferase III (LPS core synthesis) (GLCTR3)
   Glucosyl-galactosyl-glucosyl-inner core oligosaccharide lipid A + UDPglucose -> Glucosyl-glucosyl-galactosyl-glucosyl-inner core oligosaccharide lipid A + H+ + UDP  (cytosol)
   Genes: waaJ [b3626]

40. Heptosyltransferase IV (LPS core synthesis) (HEPT4), EC 2.4.1.56
   ADP-L-glycero-D-manno-heptose + Glucosyl-glucosyl-galactosyl-glucosyl-inner core oligosaccharide lipid A -> ADP + Core oligosaccharide lipid A + H+  (cytosol)
   Genes: waaU [b3623]

41. Core oligosaccharide lipid A transport via ABC system (periplasm) (COLIPAabcpp)
   ATP [cytosol] + Core oligosaccharide lipid A [cytosol] + H2O [cytosol] -> ADP [cytosol] + H+ [cytosol] + Phosphate [cytosol] + Core oligosaccharide lipid A [periplasm]
   Genes: msbA [b0914]

42. Core oligosaccharide lipid A transport via ABC system (periplasm to extracellular) (COLIPAabctex)
   ATP [cytosol] + H2O [cytosol] + Core oligosaccharide lipid A [periplasm] -> ADP [cytosol] + H+ [cytosol] + Phosphate [cytosol] + Core oligosaccharide lipid A [extracellular space]
   Genes: lptA [b3200] and lptB [b3201] and lptC [b3199] and lptF [b4261] and lptG [b4262]

43. Core oligosaccharide lipid A:hexadecanoate transferase (n-C16:0) (extracellular membrane) (LIPAHT2ex)
   Core oligosaccharide lipid A + H+ + Hexadecanoate (n-C16:0) -> H2O + Hepta-acylated core oligosaccharide lipid A (E. coli)  (extracellular space)
   Genes: pagP [b0622]

44. O16 anitgen (x4) ligase (periplasm) (O16A4Lpp)
   Core oligosaccharide lipid A + (O16 antigen)x4 undecaprenyl diphosphate -> H+ + (O16 antigen)x4 core oligosaccharide lipid A + Undecaprenyl diphosphate  (periplasm)
   Genes: waaL [b3622]

45. O16 antigen (x4) core oligosaccharide lipid A transport via ABC system (periplasm to extracellular) (O16A4COLIPAabctex)
   ATP [cytosol] + H2O [cytosol] + (O16 antigen)x4 core oligosaccharide lipid A [periplasm] -> ADP [cytosol] + H+ [cytosol] + Phosphate [cytosol] + (O16 antigen)x4 core oligosaccharide lipid A [extracellular space]
   Genes: lptA [b3200] and lptB [b3201] and lptC [b3199] and lptF [b4261] and lptG [b4262]

46. Lipid A transport via ABC system (periplasm) (LIPAabcpp)
   ATP [cytosol] + H2O [cytosol] + KDO(2)-lipid (A) [cytosol] -> ADP [cytosol] + H+ [cytosol] + Phosphate [cytosol] + KDO(2)-lipid (A) [periplasm]
   Genes: msbA [b0914]

47. Lipid A transport via ABC system (periplasm to extracellular) (LIPAabctex)
   ATP [cytosol] + H2O [cytosol] + KDO(2)-lipid (A) [periplasm] -> ADP [cytosol] + H+ [cytosol] + Phosphate [cytosol] + KDO(2)-lipid (A) [extracellular space]
   Genes: lptA [b3200] and lptB [b3201] and lptC [b3199] and lptF [b4261] and lptG [b4262]

48. Lipid A:hexadecanoate transferase (n-C16:0) (extracellular membrane) (LIPAHTex)
   H+ + Hexadecanoate (n-C16:0) + KDO(2)-lipid (A) -> H2O + Hepta-acylated KDO(2)-lipid (A)  (extracellular space)
   Genes: pagP [b0622]

49. Phosphoethanolamine transferase (c-C16:1) (PETNT161pp)
   KDO(2)-lipid (A) + Phosphatidylethanolamine (dihexadec-9enoyl, n-C16:1) -> 1,2-Diacyl-sn-glycerol (dihexadec-9-enoyl, n-C16:1) + Phosphoethanolamine KDO(2)-lipid (A)  (periplasm)
   Genes: eptB [b3546]

50. Phosphoethanolamine lipid A transport via ABC system (periplasm to extracellular) (ENLIPAabctex)
   ATP [cytosol] + H2O [cytosol] + Phosphoethanolamine KDO(2)-lipid (A) [periplasm] -> ADP [cytosol] + H+ [cytosol] + Phosphate [cytosol] + Phosphoethanolamine KDO(2)-lipid (A) [extracellular space]
   Genes: lptA [b3200] and lptB [b3201] and lptC [b3199] and lptF [b4261] and lptG [b4262]

51. Phosphoethanolamine transferase (c-C16:1) (PETNT181pp)
   KDO(2)-lipid (A) + Phosphatidylethanolamine (dioctadec-11-enoyl, n-C18:1) -> 1,2-Diacyl-sn-glycerol (dioctadec-11-enoyl, n-C18:1) + Phosphoethanolamine KDO(2)-lipid (A)  (periplasm)
   Genes: eptB [b3546]

52. Endotoxin Synthesis (palmitoleoyl ACP) (EDTXS3)
   Cis-hexadec-9-enoyl-[acyl-carrier protein] (n-C16:1) + KDO(2)-lipid IV(A) -> Acyl carrier protein + KDO(2)-lipid IV(A) with palmitoleoyl  (cytosol)
   Genes: lpxP [b2378]

53. Endotoxin Synthesis (myristoyl transferase) (EDTXS4)
   KDO(2)-lipid IV(A) with palmitoleoyl + Myristoyl-ACP (n-C14:0ACP) -> Acyl carrier protein + Cold adapted KDO(2)-lipid (A)  (cytosol)
   Genes: lpxM [b1855]

54. Lipid (cold) A transport via ABC system (periplasm) (LIPACabcpp)
   ATP [cytosol] + H2O [cytosol] + Cold adapted KDO(2)-lipid (A) [cytosol] -> ADP [cytosol] + H+ [cytosol] + Phosphate [cytosol] + Cold adapted KDO(2)-lipid (A) [periplasm]
   Genes: msbA [b0914]

55. Cold lipid A transport via ABC system (periplasm to extracellular) (CLIPAabctex)
   ATP [cytosol] + H2O [cytosol] + Cold adapted KDO(2)-lipid (A) [periplasm] -> ADP [cytosol] + H+ [cytosol] + Phosphate [cytosol] + Cold adapted KDO(2)-lipid (A) [extracellular space]
   Genes: lptA [b3200] and lptB [b3201] and lptC [b3199] and lptF [b4261] and lptG [b4262]

56. Rhamanosyl-N-acetylglucosamyl-undecaprenyl diphosphate O-acetyltransferase (LPS O16 antigen biosynthesis) (O16AT)
   Acetyl-CoA + Rhamanosyl-N-acetylglucosamyl-undecaprenyl diphosphate -> O-acetyl-rhamanosyl-N-acetylglucosamyl-undecaprenyl diphosphate + Coenzyme A  (cytosol)
   Genes: wbbJ [b2033]

57. Glucosyltransferase I (LPS O16 antigen biosynthesis) (O16GLCT1)
   O-acetyl-rhamanosyl-N-acetylglucosamyl-undecaprenyl diphosphate + UDPglucose -> Glucosyl-O-acetyl-rhamanosyl-N-acetylglucosamyl-undecaprenyl diphosphate + H+ + UDP  (cytosol)
   Genes: wbbK [b2032]

58. Galactofuranosyltransferase (LPS O16 antigen biosynthesis) (O16GALFT)
   Glucosyl-O-acetyl-rhamanosyl-N-acetylglucosamyl-undecaprenyl diphosphate + UDP-D-galacto-1,4-furanose -> Galactofuranosyl-glucosyl-O-acetyl-rhamanosyl-N-acetylglucosamyl-undecaprenyl diphosphate + H+ + UDP  (cytosol)
   Genes: wbbI [b2034]

59. Glucosyltransferase II (LPS O16 antigen biosynthesis) (O16GLCT2)
   Galactofuranosyl-glucosyl-O-acetyl-rhamanosyl-N-acetylglucosamyl-undecaprenyl diphosphate + UDPglucose -> H+ + O16 antigen undecaprenyl diphosphate + UDP  (cytosol)

60. O16 antigen (flippase, cytoplasm to periplasm) (O16AUNDtpp)
   O16 antigen undecaprenyl diphosphate [cytosol] -> O16 antigen undecaprenyl diphosphate [periplasm]
   Genes: rfbX [b2037]

61. O16 antigen polymerase (periplasm) (O16AP1pp)
   2 O16 antigen undecaprenyl diphosphate -> H+ + (O16 antigen)x2 undecaprenyl diphosphate + Undecaprenyl diphosphate  (periplasm)
   Genes: wbbH [b2035] and wzzB [b2027]

62. O16 antigen polymerase (periplasm) (O16AP2pp)
   (O16 antigen)x2 undecaprenyl diphosphate + O16 antigen undecaprenyl diphosphate -> H+ + (O16 antigen)x3 undecaprenyl diphosphate + Undecaprenyl diphosphate  (periplasm)
   Genes: wbbH [b2035] and wzzB [b2027]

63. O16 antigen polymerase (periplasm) (O16AP3pp)
   (O16 antigen)x3 undecaprenyl diphosphate + O16 antigen undecaprenyl diphosphate -> H+ + (O16 antigen)x4 undecaprenyl diphosphate + Undecaprenyl diphosphate  (periplasm)
   Genes: wbbH [b2035] and wzzB [b2027]

64. Sedoheptulose 7-phosphate isomerase (S7PI), EC 5.3.1.28
   Sedoheptulose 7-phosphate -> D-Glycero-D-manno-heptose 7-phosphate  (cytosol)
   Genes: gmhA [b0222]

65. D-glycero-D-manno-heptose 7-phosphate kinase (GMHEPK)
   ATP + D-Glycero-D-manno-heptose 7-phosphate -> ADP + D-Glycero-D-manno-heptose 1,7-bisphosphate + H+  (cytosol)
   Genes: hldE [b3052]

66. D-glycero-D-manno-heptose 1,7-bisphosphate phosphatase (GMHEPPA)
   D-Glycero-D-manno-heptose 1,7-bisphosphate + H2O -> D-Glycero-D-manno-heptose 1-phosphate + Phosphate  (cytosol)
   Genes: gmhB [b0200]

67. D-glycero-D-manno-hepose 1-phosphate adenyltransferase (GMHEPAT), EC 2.7.7.70
   ATP + D-Glycero-D-manno-heptose 1-phosphate + H+ -> ADP-D-glycero-D-manno-heptose + Diphosphate  (cytosol)
   Genes: hldE [b3052]

68. ADP-D-glycero-D-manno-heptose epimerase (AGMHE), EC 5.1.3.20
   ADP-D-glycero-D-manno-heptose -> ADP-L-glycero-D-manno-heptose  (cytosol)
   Genes: rfaD [b3619]

69. UDP-glucuronate C-4'' decarboxylase (UDPGDC), EC 1.1.1.305
   Nicotinamide adenine dinucleotide + UDP-D-glucuronate -> CO2 + Nicotinamide adenine dinucleotide - reduced + UDP-4-keto-pyranose  (cytosol)
   Genes: arnA [b2255]

70. UDP-4''-ketopentose:UDP-4-amino-4-deoxy-L-arabinose aminotransferase (UDPKAAT), EC 2.6.1.87
   L-Glutamate + UDP-4-keto-pyranose <-> 2-Oxoglutarate + Uridine 5''-diphospho-{beta}-4-deoxy-4-amino-L-arabinose  (cytosol)
   Genes: arnB [b2253]

71. UDP-L-Ara4N formyltransferase (ULA4NFT), EC 2.1.2.13
   10-Formyltetrahydrofolate + Uridine 5''-diphospho-{beta}-4-deoxy-4-amino-L-arabinose -> H+ + 5,6,7,8-Tetrahydrofolate + Uridine 5''-diphospho-{beta}-4-deoxy-4-formamido-L-arabinose  (cytosol)
   Genes: arnA [b2255]